Beta-alanine metabolism in Bacillus cereus BAG1O 3
Subsystem of AGORA2 Bacillus cereus BAG1O 3, a genome-scale metabolic model of Bacillus cereus BAG1O 3, version 2.01. It holds 9 reactions and 24 genes.

1. 3-Hydroxyisobutyryl-Coenzyme A Hydrolase (3HPCOAHYD), EC 3.1.2.4
   3-hydroxypropanoyl-CoA(4-) + H2O → 3-hydroxypropionate + CoA + H+  (cytosol)
   Genes: WP_000139782.1 or ICA_RS12835
   MetaNetX MNXR160

2. Aminobutyraldehyde Dehydrogenase (ABUTD), EC 1.2.1.-, 1.2.1.19, 1.2.1.3
   4-Aminobutanal + H2O + NAD+ → 4-Aminobutanoate + 2 H+ + NADH  (cytosol)
   Genes: (ICA_RS06760 or WP_043353588.1 or ICA_RS17870 or WP_000028384.1 or WP_000716481.1 or WP_016512459.1) or (ICA_RS12505 or WP_000591711.1 or ICA_RS05575 or WP_000414846.1)
   Rhea 19108; KEGG R02549; MetaNetX MNXR95191

3. 4-Aminobutyraldehyde:nad[c]+ oxidoreductase (ABUTR), EC 1.2.1.3
   4-Aminobutanal + H2O + NADP+ ⇌ 4-Aminobutanoate + 2 H+ + NADPH  (cytosol)
   Genes: WP_043353588.1 or ICA_RS06760 or WP_016512459.1 or WP_000716481.1 or WP_000028384.1 or ICA_RS17870
   MetaNetX MNXR14923

4. Aspartate 1-Decarboxylase (ASP1DC), EC 4.1.1.11, 4.1.1.15
   L-aspartate + H+ → beta-alanine + CO2  (cytosol)
   Genes: 1053169.3.3429.peg
   Rhea 19500; KEGG R00489; MetaNetX MNXR96077

5. B-alanine-pyruvate aminotransferase (APATr), EC 2.6.1.18
   beta-alanine + Pyruvate ⇌ L-alanine + 3-oxopropanoate  (cytosol)
   Genes: WP_016513239.1 or WP_000648384.1
   MetaNetX MNXR738

6. N-(D-1-carboxyethyl)-beta-alanine:NAD+ oxidoreductase(beta-alanine-forming) (CEBALAOR)
   beta-Alanopine + H2O + NAD+ ⇌ beta-alanine + H+ + NADH + Pyruvate  (cytosol)
   Genes: ICA_RS13340 or ICA_RS26820 or WP_000637207.1

7. N-Acetyl-beta-alanine amidohydrolase (NABALAAH)
   H2O + N-Acetyl-beta-alanine ⇌ Acetate + beta-alanine  (cytosol)
   Genes: ICA_RS04130 or WP_002094130.1

8. beta-Alanyl-CoA cmmonia-lyase (BACOAAL)
   beta-Alanyl-CoA ⇌ H+ + Ammonium + acryloyl-CoA(4-)  (cytosol)
   Genes: ICA_RS01360 or WP_016512248.1 or ICA_RS06785 or WP_000813967.1

9. Beta-Aminopropion Aldehyde:NAD+ Oxidoreductase (BAMPPALDOX)
   beta-Aminopropion aldehyde + H2O + NAD+ → beta-alanine + 2 H+ + NADH  (cytosol)
   Genes: WP_043353588.1 or ICA_RS06760 or WP_016512459.1 or WP_000716481.1 or ICA_RS17870 or WP_000028384.1
   MetaNetX MNXR95891

Genes: WP_000139782.1, ICA_RS12835, ICA_RS06760, WP_043353588.1, ICA_RS17870, WP_000028384.1, WP_000716481.1, WP_016512459.1, ICA_RS12505, WP_000591711.1, ICA_RS05575, WP_000414846.1, WP_016513239.1, WP_000648384.1, 1053169.3.3429.peg, ICA_RS01360, WP_016512248.1, ICA_RS06785, WP_000813967.1, ICA_RS13340, ICA_RS26820, WP_000637207.1, ICA_RS04130, WP_002094130.1